SRR9220460.asm1 (Gibbons-Lab/2021_microbiome_course_data): Polyprenyl Metabolism
Organism: an organism or community that the file does not name
6 reactions and 2 genes.
The model file names no subsystems; reactions are grouped by the subsystem or pathway that their identifiers have in BiGG, VMH, KEGG or MetaCyc, so a group may be only a fragment of its pathway.

1. HMEDS
   2-C-methyl-D-erythritol 2,4-cyclodiphosphate + 2 Reduced ferredoxin -> 2 Oxidized ferredoxin + H2O + Hmbpp c  (cytosol)
   Genes: k141_203_19

2. HMEDR
   2 H+ + Hmbpp c + Nicotinamide adenine dinucleotide - reduced -> H2O + Isopentenyl diphosphate + Nicotinamide adenine dinucleotide  (cytosol)

3. Decaprenyl synthase, EC 2.5.1.91
   Farnesyl diphosphate + 7 Isopentenyl diphosphate -> All trans Decaprenyl diphosphate + 7 Diphosphate  (cytosol)
   Genes: k141_55_2

4. Undecaprenyl-diphosphate synthase
   All trans Decaprenyl diphosphate + Isopentenyl diphosphate + H+ -> Diphosphate + Undecaprenyl diphosphate  (cytosol)
   Genes: k141_55_2

5. IPDPUDCT
   Geranylgeranyl diphosphate + 7 Isopentenyl diphosphate + H+ -> 7 Diphosphate + Undecaprenyl diphosphate  (cytosol)
   Genes: k141_55_2

6. 2C-methyl-D-erythritol 2,4 cyclodiphosphate dehydratase
   2-C-methyl-D-erythritol 2,4-cyclodiphosphate + H+ -> 1-hydroxy-2-methyl-2-(E)-butenyl 4-diphosphate + H2O  (cytosol)
   Genes: k141_203_19

Genes: k141_55_2, k141_203_19